# De Novo Triacylglycerol Biosynthesis TG(18:0/16:0/18:3(6Z,9Z,12Z)) (SMP0018299, PW019174)

Organism: Homo sapiens
Category: Metabolite Pathway / Metabolic

## Description
A triglyceride (TG, triacylglycerol, TAG, or triacylglyceride) is an ester derived from glycerol and three fatty acids. Triglycerides are the main constituents of body fat in humans and other animals, as well as vegetable fat. They are also present in the blood to enable the bidirectional transference of adipose fat and blood glucose from the liver, and are a major component of human skin oils. (Wikipedia) De novo biosynthesis of triglycerides is also known as the phosphatidic acid pathway, and it is mainly associated with the liver and adipose tissue. All membrane-localized enzymes are coloured dark green in the image. First, dihydroxyacetone phosphate (or glycerone phosphate) from glycolysis is used by the cytosolic enzyme glycerol-3-phosphate dehydrogenase [NAD(+)] to synthesize sn-glycerol 3-phosphate. Second, the mitochondrial outer membrane enzyme glycerol-3-phosphate acyltransferase esterifies an acyl-group to the sn-1 position of sn-glycerol 3-phosphate to form 1-acyl-sn-glycerol 3-phosphate (lysophosphatidic acid or LPA). The next three steps are localized to the endoplasmic reticulum membrane. The enzyme 1-acyl-sn-glycerol-3-phosphate acyltransferase converts LPA into phosphatidic acid (1,2-diacyl-sn-glycerol 3-phosphate) by esterifying an acyl-group to the sn-2 position of the glycerol backbone. Next, magnesium-dependent phosphatidate phosphatase catalyzes the conversion of phosphatidic acid into diacylglycerol. Last, the enzyme diacylglycerol O-acyltransferase synthesizes triacylglycerol from diacylglycerol and a fatty acyl-CoA.

## Proteins
1-acyl-sn-glycerol-3-phosphate acyltransferase alpha (AGPAT1, Q99943); Diacylglycerol O-acyltransferase 1 (DGAT1, O75907); Glycerol-3-phosphate acyltransferase 1, mitochondrial (GPAM, Q9HCL2); Glycerol-3-phosphate dehydrogenase [NAD(+)], cytoplasmic (GPD1, P21695); Phosphatidate phosphatase LPIN1 (LPIN1, Q14693)

## Metabolites
Coenzyme A; DG(18:0/16:0/0:0); Dihydroxyacetone phosphate; Glycerol 3-phosphate; Hydrogen Ion; LPA(18:0/0:0); NAD; NADH; PA(18:0/16:0); Palmityl-CoA; Phosphate; Stearoyl-CoA; TG(18:0/16:0/18:3(6Z,9Z,12Z)); Water; gamma-Linolenoyl-CoA

## Reactions and transport
1. NADH + Dihydroxyacetone phosphate + Hydrogen Ion => NAD + Glycerol 3-phosphate; enzyme: Glycerol-3-phosphate dehydrogenase [NAD(+)], cytoplasmic (GPD1)
2. Stearoyl-CoA + Glycerol 3-phosphate => Coenzyme A + LPA(18:0/0:0); enzyme: Glycerol-3-phosphate acyltransferase 1, mitochondrial (GPAM)
3. LPA(18:0/0:0) + Palmityl-CoA => Coenzyme A + PA(18:0/16:0); enzyme: 1-acyl-sn-glycerol-3-phosphate acyltransferase alpha (AGPAT1)
4. Water + PA(18:0/16:0) => Phosphate + DG(18:0/16:0/0:0); enzyme: Phosphatidate phosphatase LPIN1 (LPIN1)
5. gamma-Linolenoyl-CoA + DG(18:0/16:0/0:0) => Coenzyme A + TG(18:0/16:0/18:3(6Z,9Z,12Z)); enzyme: Diacylglycerol O-acyltransferase 1 (DGAT1)

## Linked pathways
Glycolysis via Dihydroxyacetone phosphate

## References
PMID 18238778, PMID 21873652, PMID 16214399, PMID 8944226, PMID 24549054, PMID 7772607, PMID 14702039, PMID 17974005